# Citrate cycle (TCA cycle) - Chlorobium phaeobacteroides DSM 266
KEGG pathway cph00020
Organism: Chlorobium phaeobacteroides DSM 266 (Prokaryotes > Bacteria > Chlorobiota > Chlorobium)
Projected from a reference pathway through KEGG orthologs, so not all of it need apply to this organism.
Class: Metabolism > Carbohydrate metabolism

The citrate cycle (TCA cycle, Krebs cycle) is an important aerobic pathway for the final steps of the oxidation of carbohydrates and fatty acids. The cycle starts with acetyl-CoA, the activated form of acetate, derived from glycolysis and pyruvate oxidation for carbohydrates and from beta oxidation of fatty acids. The two-carbon acetyl group in acetyl-CoA is transferred to the four-carbon compound of oxaloacetate to form the six-carbon compound of citrate. In a series of reactions two carbons in citrate are oxidized to CO2 and the reaction pathway supplies NADH for use in the oxidative phosphorylation and other metabolic processes. The pathway also supplies important precursor metabolites including 2-oxoglutarate. At the end of the cycle the remaining four-carbon part is transformed back to oxaloacetate. According to the genome sequence data, many organisms seem to lack genes for the full cycle, but contain genes for specific segments.

Citrate cycle, first carbon oxidation, oxaloacetate => 2-oxoglutarate (module M00010, complete in this genome)
1. Oxaloacetate + Acetyl-CoA <=> Citrate. Citrate + CoA <=> Acetyl-CoA + H2O + Oxaloacetate (R00351, EC 2.3.3.1). Catalysed by citrate synthase: Cpha266_2083.
2. Citrate <=> Isocitrate. Citrate <=> cis-Aconitate + H2O (R01325, EC 4.2.1.3). Catalysed by aconitate hydratase 2 / 2-methylisocitrate dehydratase: Cpha266_0803; aconitate hydratase A / 2-methylisocitrate dehydratase: Cpha266_0106. Then: Isocitrate <=> cis-Aconitate + H2O (R01900, EC 4.2.1.3). Catalysed by aconitate hydratase 2 / 2-methylisocitrate dehydratase: Cpha266_0803; aconitate hydratase A / 2-methylisocitrate dehydratase: Cpha266_0106. Alternatively: Citrate <=> Isocitrate (R01324, EC 4.2.1.3). Catalysed by aconitate hydratase 2 / 2-methylisocitrate dehydratase: Cpha266_0803; aconitate hydratase A / 2-methylisocitrate dehydratase: Cpha266_0106.
3. Isocitrate => 2-Oxoglutarate. Isocitrate + NADP+ <=> Oxalosuccinate + NADPH + H+ (R01899, EC 1.1.1.42). Catalysed by isocitrate dehydrogenase: Cpha266_0680. Then: Oxalosuccinate <=> 2-Oxoglutarate + CO2 (R00268, EC 1.1.1.42). Catalysed by isocitrate dehydrogenase: Cpha266_0680. Alternatively: Isocitrate + NADP+ <=> 2-Oxoglutarate + CO2 + NADPH + H+ (R00267, EC 1.1.1.42). Catalysed by isocitrate dehydrogenase: Cpha266_0680.

Citrate cycle (TCA cycle, Krebs cycle) (module M00009, partly present)
1. Acetyl-CoA + Oxaloacetate <=> Citrate. Reaction R00351 (Cpha266_2083), as in step 1 of module M00010.
2. Citrate <=> Isocitrate. Reaction R01325 (Cpha266_0803, Cpha266_0106), as in step 2 of module M00010. Then: Reaction R01900 (Cpha266_0803, Cpha266_0106), as in step 2 of module M00010. Alternatively: Reaction R01324 (Cpha266_0803, Cpha266_0106), as in step 2 of module M00010.
3. Isocitrate => 2-Oxoglutarate. Reaction R01899 (Cpha266_0680), as in step 3 of module M00010. Then: Reaction R00268 (Cpha266_0680), as in step 3 of module M00010. Alternatively: Reaction R00267 (Cpha266_0680), as in step 3 of module M00010.
4. 2-Oxoglutarate + Enzyme N6-(lipoyl)lysine => [Dihydrolipoyllysine-residue succinyltransferase] S-succinyldihydrolipoyllysine. Reaction R00621 then R03316 or R01700. No gene is listed for this step.
5. [Dihydrolipoyllysine-residue succinyltransferase] S-succinyldihydrolipoyllysine <=> Succinyl-CoA + Enzyme N6-(dihydrolipoyl)lysine. Reaction R02570. No gene is listed for this step.
6. Enzyme N6-(dihydrolipoyl)lysine <=> Enzyme N6-(lipoyl)lysine. Enzyme N6-(dihydrolipoyl)lysine + NAD+ <=> Enzyme N6-(lipoyl)lysine + NADH + H+ (R07618, EC 1.8.1.4). Catalysed by dihydrolipoyl dehydrogenase: Cpha266_0726, Cpha266_1632.
  Alternative to steps 4-5: 2-Oxoglutarate <=> Succinyl-CoA. 2 Reduced ferredoxin + Succinyl-CoA + CO2 + 2 H+ <=> 2 Oxidized ferredoxin + 2-Oxoglutarate + CoA (R01197, EC 1.2.7.11, 1.2.7.3). Catalysed by 2-oxoglutarate/2-oxoacid ferredoxin oxidoreductase subunit alpha: Cpha266_0241; 2-oxoglutarate/2-oxoacid ferredoxin oxidoreductase subunit beta: Cpha266_0240.
7. Succinyl-CoA <=> Succinate. ATP + Succinate + CoA <=> ADP + Orthophosphate + Succinyl-CoA (R00405, EC 6.2.1.5). Catalysed by succinyl-CoA synthetase alpha subunit: Cpha266_0400; succinyl-CoA synthetase beta subunit: Cpha266_0623.
8. Succinate <=> Fumarate. Reaction R02164. No gene is listed for this step.
9. Fumarate <=> (S)-Malate. (S)-Malate <=> Fumarate + H2O (R01082, EC 4.2.1.2). Catalysed by fumarate hydratase, class I: Cpha266_1191; fumarate hydratase, class II: Cpha266_1185.
10. (S)-Malate <=> Oxaloacetate. (S)-Malate + NAD+ <=> Oxaloacetate + NADH + H+ (R00342, EC 1.1.1.37). Catalysed by malate dehydrogenase: Cpha266_1900.

Further reactions
  Pyruvate <=> Acetyl-CoA. 2 Reduced ferredoxin + Acetyl-CoA + CO2 + 2 H+ <=> 2 Oxidized ferredoxin + Pyruvate + CoA (R01196, EC 1.2.7.11). Catalysed by 2-oxoglutarate/2-oxoacid ferredoxin oxidoreductase subunit alpha: Cpha266_0241; 2-oxoglutarate/2-oxoacid ferredoxin oxidoreductase subunit beta: Cpha266_0240.
  Acetyl-CoA + Oxaloacetate <=> Citrate. ATP + Citrate + CoA <=> ADP + Orthophosphate + Acetyl-CoA + Oxaloacetate (R00352, EC 2.3.3.8). Catalysed by ATP-citrate lyase alpha-subunit: Cpha266_1306; ATP-citrate lyase beta-subunit: Cpha266_1307.

Other genes on the map
  Cpha266_0101: succinate dehydrogenase subunit
  Cpha266_0177: succinate dehydrogenase subunit
  Cpha266_0100: succinate dehydrogenase subunit
  Cpha266_0176: succinate dehydrogenase subunit
  Cpha266_0102: succinate dehydrogenase subunit

Modules complete in this genome
  Citrate cycle, first carbon oxidation, oxaloacetate => 2-oxoglutarate (M00010)
  Citrate cycle, second carbon oxidation, 2-oxoglutarate => oxaloacetate (M00011)
  Gluconeogenesis, oxaloacetate => fructose-6P (M00003)
  Pyruvate oxidation, pyruvate => acetyl-CoA (M00307)
